One subsystem of AGORA2 Bacteroides vulgatus ERR2230086, a genome-scale metabolic model of Bacteroides vulgatus ERR2230086, version 2.01: 18 reactions and 6 genes.

- L-alanyl-L-aspartate + H2O <=> L-alanine + L-aspartate in the cytosol. Hydrolysis of L-alanyl-L-aspartate (EC 3.4.11.23), encoded by (ERR2230086.contigs.RAST.CDS.3789 or ERR2230086.contigs.RAST.CDS.3279) or ERR2230086.contigs.RAST.CDS.2678 or (ERR2230086.contigs.RAST.CDS.4502 or ERR2230086.contigs.RAST.CDS.2574) or ERR2230086.contigs.RAST.CDS.1413 or ERR2230086.contigs.RAST.CDS.1413. MetaNetX MNXR63966.
- L-alanyl-L-glutamine + H2O <=> L-alanine + L-glutamine in the cytosol. Hydrolysis of L-alanyl-L-glutamine (EC 3.4.11.23), encoded by (ERR2230086.contigs.RAST.CDS.3789 or ERR2230086.contigs.RAST.CDS.3279) or ERR2230086.contigs.RAST.CDS.2678 or (ERR2230086.contigs.RAST.CDS.4502 or ERR2230086.contigs.RAST.CDS.2574) or ERR2230086.contigs.RAST.CDS.1413 or ERR2230086.contigs.RAST.CDS.1413. MetaNetX MNXR63967.
- L-alanyl-L-glutamate + H2O <=> L-alanine + L-glutamate in the cytosol. Hydrolysis of L-alanyl-L-glutamate (EC 3.4.11.23), encoded by (ERR2230086.contigs.RAST.CDS.3279 or ERR2230086.contigs.RAST.CDS.3789) or ERR2230086.contigs.RAST.CDS.2678 or (ERR2230086.contigs.RAST.CDS.2574 or ERR2230086.contigs.RAST.CDS.4502) or ERR2230086.contigs.RAST.CDS.1413 or ERR2230086.contigs.RAST.CDS.1413. MetaNetX MNXR46338.
- L-alanylglycine + H2O <=> L-alanine + Glycine in the cytosol. Hydrolysis of L-alanylglycine (EC 3.4.11.23), encoded by (ERR2230086.contigs.RAST.CDS.3789 or ERR2230086.contigs.RAST.CDS.3279) or ERR2230086.contigs.RAST.CDS.2678 or (ERR2230086.contigs.RAST.CDS.2574 or ERR2230086.contigs.RAST.CDS.4502) or ERR2230086.contigs.RAST.CDS.1413 or ERR2230086.contigs.RAST.CDS.1413. MetaNetX MNXR63968.
- L-alanyl-L-histidine + H2O <=> L-alanine + L-histidine in the cytosol. Hydrolysis of L-alanyl-L-histidine (EC 3.4.11.23), encoded by (ERR2230086.contigs.RAST.CDS.3789 or ERR2230086.contigs.RAST.CDS.3279) or ERR2230086.contigs.RAST.CDS.2678 or (ERR2230086.contigs.RAST.CDS.2574 or ERR2230086.contigs.RAST.CDS.4502) or ERR2230086.contigs.RAST.CDS.1413 or ERR2230086.contigs.RAST.CDS.1413. MetaNetX MNXR63969.
- L-alanyl-L-leucine + H2O <=> L-alanine + L-leucine in the cytosol. Hydrolysis of L-alanyl-L-leucine (EC 3.4.11.23), encoded by (ERR2230086.contigs.RAST.CDS.3279 or ERR2230086.contigs.RAST.CDS.3789) or ERR2230086.contigs.RAST.CDS.2678 or (ERR2230086.contigs.RAST.CDS.4502 or ERR2230086.contigs.RAST.CDS.2574) or ERR2230086.contigs.RAST.CDS.1413 or ERR2230086.contigs.RAST.CDS.1413. MetaNetX MNXR14387.
- L-alanyl-L-threonine + H2O <=> L-alanine + L-threonine in the cytosol. Hydrolysis of L-alanyl-L-threonine (EC 3.4.11.23), encoded by (ERR2230086.contigs.RAST.CDS.3279 or ERR2230086.contigs.RAST.CDS.3789) or ERR2230086.contigs.RAST.CDS.2678 or (ERR2230086.contigs.RAST.CDS.2574 or ERR2230086.contigs.RAST.CDS.4502) or ERR2230086.contigs.RAST.CDS.1413 or ERR2230086.contigs.RAST.CDS.1413. MetaNetX MNXR80879.
- H2O + L-methionyl-L-alanine <=> L-alanine + L-methionine in the cytosol. Hydrolysis of L-methionyl-L-alanine (EC 3.4.11.23), encoded by (ERR2230086.contigs.RAST.CDS.3789 or ERR2230086.contigs.RAST.CDS.3279) or ERR2230086.contigs.RAST.CDS.2678 or (ERR2230086.contigs.RAST.CDS.4502 or ERR2230086.contigs.RAST.CDS.2574) or ERR2230086.contigs.RAST.CDS.1413 or ERR2230086.contigs.RAST.CDS.1413. MetaNetX MNXR80876.
- Glycyl-L-methionine + H2O <=> Glycine + L-methionine in the cytosol. Hydrolysis of Glycyl-L-methionine (EC 3.4.11.23), encoded by (ERR2230086.contigs.RAST.CDS.3279 or ERR2230086.contigs.RAST.CDS.3789) or ERR2230086.contigs.RAST.CDS.2678 or (ERR2230086.contigs.RAST.CDS.2574 or ERR2230086.contigs.RAST.CDS.4502) or ERR2230086.contigs.RAST.CDS.1413 or ERR2230086.contigs.RAST.CDS.1413. MetaNetX MNXR63965.
- Glycyl-L-asparagine + H2O <=> L-asparagine + Glycine in the cytosol. Hydrolysis of Glycyl-L-asparagine (EC 3.4.11.23), encoded by (ERR2230086.contigs.RAST.CDS.3789 or ERR2230086.contigs.RAST.CDS.3279) or ERR2230086.contigs.RAST.CDS.2678 or (ERR2230086.contigs.RAST.CDS.4502 or ERR2230086.contigs.RAST.CDS.2574) or ERR2230086.contigs.RAST.CDS.1413 or ERR2230086.contigs.RAST.CDS.1413. MetaNetX MNXR63971.
- Glycyl-L-aspartate + H2O <=> L-aspartate + Glycine in the cytosol. Hydrolysis of Glycyl-L-aspartate (EC 3.4.11.23), encoded by (ERR2230086.contigs.RAST.CDS.3789 or ERR2230086.contigs.RAST.CDS.3279) or ERR2230086.contigs.RAST.CDS.2678 or (ERR2230086.contigs.RAST.CDS.4502 or ERR2230086.contigs.RAST.CDS.2574) or ERR2230086.contigs.RAST.CDS.1413 or ERR2230086.contigs.RAST.CDS.1413. MetaNetX MNXR63975.
- Glycyl-L-glutamine + H2O <=> L-glutamine + Glycine in the cytosol. Hydrolysis of Glycyl-L-glutamine (EC 3.4.11.23), encoded by (ERR2230086.contigs.RAST.CDS.3789 or ERR2230086.contigs.RAST.CDS.3279) or ERR2230086.contigs.RAST.CDS.2678 or (ERR2230086.contigs.RAST.CDS.2574 or ERR2230086.contigs.RAST.CDS.4502) or ERR2230086.contigs.RAST.CDS.1413 or ERR2230086.contigs.RAST.CDS.1413. MetaNetX MNXR63972.
- Glycyl-L-glutamate + H2O <=> L-glutamate + Glycine in the cytosol. Hydrolysis of Glycyl-L-glutamate (EC 3.4.11.23), encoded by (ERR2230086.contigs.RAST.CDS.3789 or ERR2230086.contigs.RAST.CDS.3279) or ERR2230086.contigs.RAST.CDS.2678 or (ERR2230086.contigs.RAST.CDS.2574 or ERR2230086.contigs.RAST.CDS.4502) or ERR2230086.contigs.RAST.CDS.1413 or ERR2230086.contigs.RAST.CDS.1413. MetaNetX MNXR63973.
- Glycylleucine + H2O <=> Glycine + L-leucine in the cytosol. Hydrolysis of Glycylleucine (EC 3.4.11.2), encoded by (ERR2230086.contigs.RAST.CDS.3279 or ERR2230086.contigs.RAST.CDS.3789) or ERR2230086.contigs.RAST.CDS.2678 or (ERR2230086.contigs.RAST.CDS.4502 or ERR2230086.contigs.RAST.CDS.2574) or ERR2230086.contigs.RAST.CDS.1413 or ERR2230086.contigs.RAST.CDS.1413. MetaNetX MNXR100349.
- Glycylphenylalanine + H2O <=> Glycine + L-phenylalanine in the cytosol. Hydrolysis of Glycylphenylalanine (EC 3.4.11.2), encoded by (ERR2230086.contigs.RAST.CDS.3789 or ERR2230086.contigs.RAST.CDS.3279) or ERR2230086.contigs.RAST.CDS.2678 or (ERR2230086.contigs.RAST.CDS.2574 or ERR2230086.contigs.RAST.CDS.4502) or ERR2230086.contigs.RAST.CDS.1413 or ERR2230086.contigs.RAST.CDS.1413. MetaNetX MNXR100357.
- Glycylproline + H2O <=> Glycine + L-proline in the cytosol. Hydrolysis of Prolylglycine (EC 3.4.13.18), encoded by (ERR2230086.contigs.RAST.CDS.3279 or ERR2230086.contigs.RAST.CDS.3789) or ERR2230086.contigs.RAST.CDS.2678 or (ERR2230086.contigs.RAST.CDS.2574 or ERR2230086.contigs.RAST.CDS.4502) or ERR2230086.contigs.RAST.CDS.1413 or ERR2230086.contigs.RAST.CDS.1413. MetaNetX MNXR100360.
- Glycyl-L-tyrosine + H2O <=> Glycine + L-tyrosine in the cytosol. Hydrolysis of Glycyl-L-tyrosine (EC 3.4.11.23), encoded by (ERR2230086.contigs.RAST.CDS.3789 or ERR2230086.contigs.RAST.CDS.3279) or ERR2230086.contigs.RAST.CDS.2678 or (ERR2230086.contigs.RAST.CDS.4502 or ERR2230086.contigs.RAST.CDS.2574) or ERR2230086.contigs.RAST.CDS.1413 or ERR2230086.contigs.RAST.CDS.1413. MetaNetX MNXR29607.
- Gly-Cys + H2O => L-cysteine + Glycine in the cytosol. Gly-Cys aminopeptidase, encoded by (ERR2230086.contigs.RAST.CDS.3789 or ERR2230086.contigs.RAST.CDS.3279) or ERR2230086.contigs.RAST.CDS.2678 or (ERR2230086.contigs.RAST.CDS.2574 or ERR2230086.contigs.RAST.CDS.4502) or ERR2230086.contigs.RAST.CDS.1413 or ERR2230086.contigs.RAST.CDS.1413. MetaNetX MNXR29604.

Subsystem: Peptide metabolism